AGORA2 Parabacteroides merdae ATCC 43184: Cell wall biosynthesis
Organism: Parabacteroides merdae ATCC 43184
29 reactions and 17 genes.
Reactions are grouped by the subsystem they have in other AGORA2 strains.

- Acetyl-CoA + D-Glucosamine 1-phosphate => N-Acetyl-D-glucosamine 1-phosphate + CoA + H+ in the cytoplasm. glucosamine-1-phosphate N-acetyltransferase (EC 2.3.1.157), no gene assigned.
- ATP + Ammonium + Undecaprenyl-diphospho-N-acetylmuramoyl-(N-acetylglucosamine)-L-alanyl-D-glutamyl-L-lysyl-D-alanyl-D-alanine => ADP + H+ + phosphate + Undecaprenyl-diphospho-N-acetylmuramoyl-(N-acetylglucosamine)-L-alanyl-D-glutaminyl-L-lysyl-D-alanyl-D-alanine in the cytoplasm. glutamine synthetase (uaaAgld) (EC 6.3.1.2), encoded by 411477.4.peg.3115.
- D-Glucosamine 1-phosphate <=> D-Glucosamine 6-phosphate in the cytoplasm. phosphoglucosamine mutase (EC 5.4.2.10), encoded by 411477.4.2286_3.peg.
- dTDP-4-dehydro-6-deoxy-alpha-D-glucose(2-) => dTDP-4-dehydro-6-deoxy-L-mannose(2-) in the cytoplasm. DTDP-4-Dehydrorhamnose 3, 5-Epimerase (EC 5.1.3.13), encoded by 411477.4.peg.777.
- Myristoyllipoteichoic acid (n=24), linked, unsubstituted + 24 UDP-N-acetyl-alpha-D-glucosamine(2-) <=> 24 H+ + Myristoyllipoteichoic acid (n=24), linked, N-acetyl-D-glucosamine + 24 UDP in the cytoplasm. myristoyl-lipoteichoic acid synthesis (n=24), linked, N-acetylglucosamine substituted (EC 2.7.8.-), encoded by 411477.4.peg.1437 or 411477.4.peg.2582 or 411477.4.peg.3240.
- Palmitoyllipoteichoic acid (n=24), linked, unsubstituted + 24 UDP-N-acetyl-alpha-D-glucosamine(2-) <=> 24 H+ + Palmitoyllipoteichoic acid (n=24), linked, N-acetyl-D-glucosamine + 24 UDP in the cytoplasm. palmitoyl-lipoteichoic acid synthesis (n=24), linked, N-acetylglucosamine substituted (EC 2.7.8.-), encoded by 411477.4.peg.1437 or 411477.4.peg.2582 or 411477.4.peg.3240.
- Stearoyllipoteichoic acid (n=24), linked, unsubstituted + 24 UDP-N-acetyl-alpha-D-glucosamine(2-) <=> 24 H+ + Stearoyllipoteichoic acid (n=24), linked, N-acetyl-D-glucosamine + 24 UDP in the cytoplasm. stearoyl-lipoteichoic acid synthesis (n=24), linked, N-acetylglucosamine substituted (EC 2.7.8.-), encoded by 411477.4.peg.1437 or 411477.4.peg.2582 or 411477.4.peg.3240.
- Anteisopentadecanoyllipoteichoic acid (n=24), linked, unsubstituted + 24 UDP-N-acetyl-alpha-D-glucosamine(2-) <=> Anteisopentadecanoyllipoteichoic acid (n=24), linked, N-acetyl-D-glucosamine + 24 H+ + 24 UDP in the cytoplasm. anteisopentadecanoyl-lipoteichoic acid synthesis (n=24), linked, N-acetylglucosamine substituted (EC 2.7.8.-), encoded by 411477.4.peg.1437 or 411477.4.peg.2582 or 411477.4.peg.3240.
- Anteisoheptadecanoyllipoteichoic acid (n=24), linked, unsubstituted + 24 UDP-N-acetyl-alpha-D-glucosamine(2-) <=> Anteisoheptadecanoyllipoteichoic acid (n=24), linked, N-acetyl-D-glucosamine + 24 H+ + 24 UDP in the cytoplasm. anteisoheptadecanoyl-lipoteichoic acid synthesis (n=24), linked, N-acetylglucosamine substituted (EC 2.7.8.-), encoded by 411477.4.peg.1437 or 411477.4.peg.2582 or 411477.4.peg.3240.
- Isotetradecanoyllipoteichoic acid (n=24), linked, unsubstituted + 24 UDP-N-acetyl-alpha-D-glucosamine(2-) <=> 24 H+ + Isotetradecanoyllipoteichoic acid (n=24), linked, N-acetyl-D-glucosamine + 24 UDP in the cytoplasm. isotetradecanoyl-lipoteichoic acid synthesis (n=24), linked, N-acetylglucosamine substituted (EC 2.7.8.-), encoded by 411477.4.peg.1437 or 411477.4.peg.2582 or 411477.4.peg.3240.
- Isopentadecanoyllipoteichoic acid (n=24), linked, unsubstituted + 24 UDP-N-acetyl-alpha-D-glucosamine(2-) <=> 24 H+ + Isopentadecanoyllipoteichoic acid (n=24), linked, N-acetyl-D-glucosamine + 24 UDP in the cytoplasm. isopentadecanoyl-lipoteichoic acid synthesis (n=24), linked, N-acetylglucosamine substituted (EC 2.7.8.-), encoded by 411477.4.peg.1437 or 411477.4.peg.2582 or 411477.4.peg.3240.
- Isohexadecanoyllipoteichoic acid (n=24), linked, unsubstituted + 24 UDP-N-acetyl-alpha-D-glucosamine(2-) <=> 24 H+ + Isohexadecanoyllipoteichoic acid (n=24), linked, N-acetyl-D-glucosamine + 24 UDP in the cytoplasm. isohexadecanoyl-lipoteichoic acid synthesis (n=24), linked, N-acetylglucosamine substituted (EC 2.7.8.-), encoded by 411477.4.peg.1437 or 411477.4.peg.2582 or 411477.4.peg.3240.
- Isoheptadecanoyllipoteichoic acid (n=24), linked, unsubstituted + 24 UDP-N-acetyl-alpha-D-glucosamine(2-) <=> 24 H+ + Isoheptadecanoyllipoteichoic acid (n=24), linked, N-acetyl-D-glucosamine + 24 UDP in the cytoplasm. isoheptadecanoyl-lipoteichoic acid synthesis (n=24), linked, N-acetylglucosamine substituted (EC 2.7.8.-), encoded by 411477.4.peg.1437 or 411477.4.peg.2582 or 411477.4.peg.3240.
- H+ + NADPH + UDP-N-acetyl-3-O-(1-carboxyvinyl)-D-glucosamine => NADP+ + UDP-N-acetylmuramate in the cytoplasm. UDP-N-acetylenolpyruvoylglucosamine reductase (EC 1.1.1.158), encoded by 411477.4.peg.782.
- L-alanine + ATP + UDP-N-acetylmuramate => ADP + H+ + phosphate + UDP-N-acetylmuramoyl-L-alanine in the cytoplasm. UDP-N-acetylmuramoyl-L-alanine synthetase (EC 6.3.2.8), encoded by 411477.4.peg.491.
- ATP + D-Glutamate + UDP-N-acetylmuramoyl-L-alanine => ADP + H+ + phosphate + UDP-N-acetylmuramoyl-L-alanyl-D-glutamate in the cytoplasm. UDP-N-acetylmuramoyl-L-alanyl-D-glutamate synthetase (EC 6.3.2.9), encoded by 411477.4.peg.494.
- meso-2,6-Diaminoheptanedioate + ATP + UDP-N-acetylmuramoyl-L-alanyl-D-glutamate => ADP + H+ + phosphate + UDP-N-acetylmuramoyl-L-alanyl-D-gamma-glutamyl-meso-2,6-diaminopimelate in the cytoplasm. UDP-N-acetylmuramoyl-L-alanyl-D-glutamyl-meso-2,6-diaminopimelate synthetase (EC 6.3.2.13), encoded by 411477.4.peg.496.
- D-Alanyl-D-alanine + ATP + UDP-N-acetylmuramoyl-L-alanyl-D-gamma-glutamyl-meso-2,6-diaminopimelate => ADP + H+ + phosphate + UDP-N-acetylmuramoyl-L-alanyl-D-glutamyl-meso-2,6-diaminopimeloyl-D-alanyl-D-alanine in the cytoplasm. UDP-N-acetylmuramoyl-L-alanyl-D-glutamyl-meso-2,6-diaminopimeloyl-D-alanyl-D-alanine synthetase (EC 6.3.2.15), encoded by 411477.4.peg.558 or 411477.4.peg.72.
- Undecaprenyl phosphate + UDP-N-acetylmuramoyl-L-alanyl-D-glutamyl-meso-2,6-diaminopimeloyl-D-alanyl-D-alanine => Undecaprenyl-diphospho-N-acetylmuramoyl-L-alanyl-D-glutamyl-meso-2,6-diaminopimeloyl-D-alanyl-D-alanine + UMP in the cytoplasm. phospho-N-acetylmuramoyl-pentapeptide-transferase (meso-2,6-diaminopimelate) (EC 2.7.8.13), encoded by 411477.4.peg.495.
- UDP-N-acetyl-alpha-D-glucosamine(2-) + Undecaprenyl-diphospho-N-acetylmuramoyl-L-alanyl-D-glutamyl-meso-2,6-diaminopimeloyl-D-alanyl-D-alanine => H+ + Undecaprenyl-diphospho-N-acetylmuramoyl-(N-acetylglucosamine)-L-ala-D-glu-meso-2,6-diaminopimeloyl-D-ala-D-ala + UDP in the cytoplasm. UDP-N-acetylglucosamine-N-acetylmuramyl-(pentapeptide)pyrophosphoryl-undecaprenol N-acetylglucosamine transferase (EC 2.4.1.227), encoded by 411477.4.peg.492.
- ATP + Ammonium + Undecaprenyl-diphospho-N-acetylmuramoyl-(N-acetylglucosamine)-L-ala-D-glu-meso-2,6-diaminopimeloyl-D-ala-D-ala => ADP + H+ + phosphate + Undecaprenyl-diphospho-N-acetylmuramoyl-(N-acetylglucosamine)-L-alanyl-D-glutaminyl-meso-2,6-diaminopimeloyl-D-alanyl-D-alanine in the cytoplasm. glutamine synthetase (uaagmda) (EC 6.3.1.2), encoded by 411477.4.peg.3115.
- Peptidoglycan polymer (n-1 subunits) + H+ + Undecaprenyl-diphospho-N-acetylmuramoyl-(N-acetylglucosamine)-L-ala-D-glu-meso-2,6-diaminopimeloyl-D-ala-D-ala => Peptidoglycan polymer (n subunits) + CO2 + Undecaprenyl diphosphate in the cytoplasm. Peptidoglycan subunit synthesis, encoded by 411477.4.peg.846.
- H2O + Undecaprenyl diphosphate => H+ + phosphate + Undecaprenyl phosphate in the cytoplasm. undecaprenyl-diphosphatase (EC 3.6.1.27), encoded by 411477.4.peg.618.
- UDP-N-acetyl-alpha-D-glucosamine(2-) + Undecaprenyl phosphate => UMP + Undecaprenyl diphospho N-acetyl-glucosamine in the cytoplasm. UDP-N-acetylglucosamine:undecaprenylphosphate N-acetylglucosamine -1-phosphate transferase (EC 2.7.8.33), encoded by 411477.4.peg.1437 or 411477.4.peg.2582 or 411477.4.peg.3240.
- UDP-N-acetylmuramoyl-L-alanyl-gamma-D-glutamyl-L-lysyl-D-alanyl-D-alanine + Undecaprenyl phosphate => Undecaprenyl-diphospho-N-acetylmuramoyl-L-alanyl-gamma-D-glutamyl-L-lysyl-D-alanyl-D-alanine + UMP in the cytoplasm. phospho-N-acetylmuramoyl-pentapeptide-transferase (gamma-glutamate) (EC 2.7.8.13), encoded by 411477.4.peg.495.
- Undecaprenyl-diphospho-N-acetylmuramoyl-L-alanyl-gamma-D-glutamyl-L-lysyl-D-alanyl-D-alanine + UDP-N-acetyl-alpha-D-glucosamine(2-) => H+ + Undecaprenyl-diphospho-N-acetylmuramoyl-(N-acetylglucosamine)-L-alanyl-gamma-D-glutamyl-L-lysyl-D-alanyl-D-alanine + UDP in the cytoplasm. UDP-N-acetylglucosamine-N-acetylmuramyl-(pentapeptide)pyrophosphoryl-undecaprenol N-acetylglucosamine transferase (EC 2.4.1.227), encoded by 411477.4.peg.492.
- ATP + Ammonium + Undecaprenyl-diphospho-N-acetylmuramoyl-(N-acetylglucosamine)-L-alanyl-gamma-D-glutamyl-L-lysyl-D-alanyl-D-alanine => ADP + H+ + phosphate + Undecaprenyl-diphospho-N-acetylmuramoyl-(N-acetylglucosamine)-L-alanyl-D-isoglutaminyl-L-lysyl-D-alanyl-D-alanine in the cytoplasm. glutamine synthetase (uaaGgla) (EC 6.3.1.2), encoded by 411477.4.peg.3115.
- Farnesyl diphosphate + 8 Isopentenyl diphosphate => 8 Diphosphate + Undecaprenyl diphosphate in the cytoplasm. Undecaprenyl diphosphate synthase (EC 2.5.1.31), no gene assigned.
- 2-Octaprenyl-6-methoxy-1,4-benzoquinone + S-Adenosyl-L-methionine => 2-Octaprenyl-3-methyl-6-methoxy-1,4-benzoquinone + S-Adenosyl-L-homocysteine + H+ in the cytoplasm. URFGTT (EC 2.1.1.-), encoded by 411477.4.1176_13.peg.